A KEGG organism pathway
Organism: Paenibacillus baekrokdamisoli (Prokaryotes > Bacteria > Bacilli > Paenibacillus) (part 1 of 2)
Derived from the reference map by orthology, which does not show that the pathway is active here.

Reaction sequence 1:
1) GTP => 2,5-Diamino-6-(5-phospho-D-ribosylamino)pyrimidin-4(3H)-one. GTP + 4 H2O <=> Formate + 2,5-Diamino-6-(5-phospho-D-ribosylamino)pyrimidin-4(3H)-one + 2 Orthophosphate (R00425, EC 3.5.4.25). Catalysed by 3,4-dihydroxy 2-butanone 4-phosphate synthase / GTP cyclohydrolase II: ribBA (Back11_23940).
2) 2,5-Diamino-6-(5-phospho-D-ribosylamino)pyrimidin-4(3H)-one => 5-Amino-6-(5'-phosphoribosylamino)uracil. 2,5-Diamino-6-(5-phospho-D-ribosylamino)pyrimidin-4(3H)-one + H2O <=> 5-Amino-6-(5'-phosphoribosylamino)uracil + Ammonia (R03459, EC 3.5.4.26). Catalysed by diaminohydroxyphosphoribosylaminopyrimidine deaminase / 5-amino-6-(5-phosphoribosylamino)uracil reductase: ribD (Back11_23960).
3) 5-Amino-6-(5'-phosphoribosylamino)uracil => 5-Amino-6-(5'-phospho-D-ribitylamino)uracil. 5-Amino-6-(5'-phospho-D-ribitylamino)uracil + NADP+ <=> 5-Amino-6-(5'-phosphoribosylamino)uracil + NADPH + H+ (R03458, EC 1.1.1.193). Catalysed by diaminohydroxyphosphoribosylaminopyrimidine deaminase / 5-amino-6-(5-phosphoribosylamino)uracil reductase: ribD.
4) 5-Amino-6-(5'-phospho-D-ribitylamino)uracil => 5-Amino-6-(1-D-ribitylamino)uracil. 5-Amino-6-(5'-phospho-D-ribitylamino)uracil + H2O <=> 5-Amino-6-(1-D-ribitylamino)uracil + Orthophosphate (R07280, EC 3.1.3.104). Catalysed by 5-amino-6-(5-phospho-D-ribitylamino)uracil phosphatase: ycsE_1 (Back11_30250), ycsE_2 (Back11_38780).
5) New starting compound: D-Ribulose 5-phosphate => L-3,4-Dihydroxybutan-2-one 4-phosphate. D-Ribulose 5-phosphate <=> L-3,4-Dihydroxybutan-2-one 4-phosphate + Formate (R07281, EC 4.1.99.12). Catalysed by 3,4-dihydroxy 2-butanone 4-phosphate synthase / GTP cyclohydrolase II: ribBA.
6) 5-Amino-6-(1-D-ribitylamino)uracil + L-3,4-Dihydroxybutan-2-one 4-phosphate => 6,7-Dimethyl-8-(D-ribityl)lumazine. 5-Amino-6-(1-D-ribitylamino)uracil + L-3,4-Dihydroxybutan-2-one 4-phosphate <=> 6,7-Dimethyl-8-(D-ribityl)lumazine + 2 H2O + Orthophosphate (R04457, EC 2.5.1.78). Catalysed by 6,7-dimethyl-8-ribityllumazine synthase: ribH (Back11_23930).
7) 6,7-Dimethyl-8-(D-ribityl)lumazine => Riboflavin. 2 6,7-Dimethyl-8-(D-ribityl)lumazine <=> Riboflavin + 5-Amino-6-(1-D-ribitylamino)uracil (R00066, EC 2.5.1.9). Catalysed by riboflavin synthase: Back11_23950.
8) Riboflavin => FMN. ATP + Riboflavin <=> ADP + FMN (R00549, EC 2.7.1.26). Catalysed by riboflavin kinase / FMN adenylyltransferase: ribC (Back11_21700).
9) FMN => FAD. ATP + FMN <=> Diphosphate + FAD (R00161, EC 2.7.7.2). Catalysed by riboflavin kinase / FMN adenylyltransferase: ribC.

Reaction sequence 2:
1) L-Glutamyl-tRNA(Glu) => (S)-4-Amino-5-oxopentanoate. L-Glutamyl-tRNA(Glu) + NADPH + H+ <=> (S)-4-Amino-5-oxopentanoate + tRNA(Glu) + NADP+ (R04109, EC 1.2.1.70). Catalysed by glutamyl-tRNA reductase: hemA (Back11_05420).
2) (S)-4-Amino-5-oxopentanoate => 5-Aminolevulinate. 5-Aminolevulinate <=> (S)-4-Amino-5-oxopentanoate (R02272, EC 5.4.3.8). Catalysed by glutamate-1-semialdehyde 2,1-aminomutase: hemL2 (Back11_05490), hemL1 (Back11_40220), Back11_48680.
3) 5-Aminolevulinate => Porphobilinogen. 2 5-Aminolevulinate <=> Porphobilinogen + 2 H2O (R00036, EC 4.2.1.24). Catalysed by porphobilinogen synthase: Back11_05480.
4) Porphobilinogen => Hydroxymethylbilane. 4 Porphobilinogen + H2O <=> Hydroxymethylbilane + 4 Ammonia (R00084, EC 2.5.1.61). Catalysed by hydroxymethylbilane synthase: hemC (Back11_05450).
5) Hydroxymethylbilane => Uroporphyrinogen III. Hydroxymethylbilane <=> Uroporphyrinogen III + H2O (R03165, EC 4.2.1.75). Catalysed by uroporphyrinogen-III synthase: yjjA_1 (Back11_31360), yjjA_2 (Back11_51370); uroporphyrinogen III methyltransferase / synthase: Back11_05460.
6) Uroporphyrinogen III => Coproporphyrinogen III. Uroporphyrinogen III <=> Coproporphyrinogen III + 4 CO2 (R03197, EC 4.1.1.37). Catalysed by uroporphyrinogen decarboxylase: hemE (Back11_04630).
7) Coproporphyrinogen III => Coproporphyrin III. Coproporphyrinogen III + 3 Oxygen <=> Coproporphyrin III + 3 Hydrogen peroxide (R04178, EC 1.3.3.15). Catalysed by protoporphyrinogen/coproporphyrinogen III oxidase: hemY (Back11_04650).
8) Coproporphyrin III => Fe-coproporphyrin III. Fe-coproporphyrin III + 2 H+ <=> Coproporphyrin III + Fe2+ (R11329, EC 4.99.1.9). Catalysed by protoporphyrin/coproporphyrin ferrochelatase: hemH (Back11_04640).
9) Fe-coproporphyrin III => Heme. Fe-coproporphyrin III + 2 Hydrogen peroxide <=> Heme + 2 CO2 + 4 H2O (R11522, EC 1.3.98.5). Catalysed by hydrogen peroxide-dependent heme synthase: Back11_29950.

Reaction sequence 3:
1) UMP <=> UDP. ATP + UMP <=> ADP + UDP (R00158, EC 2.7.4.22). Catalysed by uridylate kinase: smbA (Back11_21860), pyrH (Back11_50720).
2) UDP <=> UTP. ATP + UDP <=> ADP + UTP (R00156, EC 2.7.4.6). Catalysed by nucleoside-diphosphate kinase: ndk_1 (Back11_23360), ndk_2 (Back11_61110).
3) UTP => CTP. ATP + UTP + Ammonia <=> ADP + Orthophosphate + CTP (R00571, EC 6.3.4.2). Catalysed by CTP synthase: pyrG (Back11_45110). Alternatively: ATP + UTP + L-Glutamine + H2O <=> ADP + Orthophosphate + CTP + L-Glutamate (R00573, EC 6.3.4.2). Catalysed by CTP synthase: pyrG.
4) CTP <=> CDP. ATP + CDP <=> ADP + CTP (R00570, EC 2.7.4.6). Catalysed by nucleoside-diphosphate kinase: ndk_1, ndk_2.

Reaction sequence 4:
1) L-Aspartate => Iminoaspartate. L-Aspartate + Oxygen <=> Iminoaspartate + Hydrogen peroxide (R00481, EC 1.4.3.16). Catalysed by L-aspartate oxidase: nadB (Back11_46690).
2) Iminoaspartate => Quinolinate. Quinolinate + 2 H2O + Orthophosphate <=> Iminoaspartate + Glycerone phosphate (R04292, EC 2.5.1.72). Catalysed by quinolinate synthase: Back11_46700.
3) Quinolinate => Nicotinate D-ribonucleotide. Nicotinate D-ribonucleotide + Diphosphate + CO2 <=> Quinolinate + 5-Phospho-alpha-D-ribose 1-diphosphate (R03348, EC 2.4.2.19). Catalysed by nicotinate-nucleotide pyrophosphorylase (carboxylating): Back11_46680.
4) Nicotinate D-ribonucleotide => Deamino-NAD+. ATP + Nicotinate D-ribonucleotide <=> Diphosphate + Deamino-NAD+ (R03005, EC 2.7.7.18). Catalysed by nicotinate-nucleotide adenylyltransferase: nadD (Back11_26880).
5) Deamino-NAD+ => NAD+. ATP + Deamino-NAD+ + Ammonia <=> AMP + Diphosphate + NAD+ (R00189, EC 6.3.1.5). Catalysed by NAD+ synthase: nadE (Back11_32370).

Reaction sequence 5:
1) L-Valine <=> 3-Methyl-2-oxobutanoic acid. L-Valine + 2-Oxoglutarate <=> 3-Methyl-2-oxobutanoic acid + L-Glutamate (R01214, EC 2.6.1.42). Catalysed by branched-chain amino acid aminotransferase: ilvE (Back11_06170), ilvK (Back11_18420).
2) 3-Methyl-2-oxobutanoic acid => 2-Dehydropantoate. 5,10-Methylenetetrahydrofolate + 3-Methyl-2-oxobutanoic acid + H2O <=> Tetrahydrofolate + 2-Dehydropantoate (R01226, EC 2.1.2.11). Catalysed by 3-methyl-2-oxobutanoate hydroxymethyltransferase: panB (Back11_23010).
3) 2-Dehydropantoate => (R)-Pantoate. (R)-Pantoate + NADP+ <=> 2-Dehydropantoate + NADPH + H+ (R02472, EC 1.1.1.169). Catalysed by 2-dehydropantoate 2-reductase: Back11_25830.
4) New starting compound: L-Aspartate => beta-Alanine. L-Aspartate <=> beta-Alanine + CO2 (R00489, EC 4.1.1.11). Catalysed by aspartate 1-decarboxylase: Back11_22990.
5) (R)-Pantoate + beta-Alanine => Pantothenate. ATP + (R)-Pantoate + beta-Alanine <=> AMP + Diphosphate + Pantothenate (R02473, EC 6.3.2.1). Catalysed by pantoate--beta-alanine ligase: Back11_23000.

Reaction sequence 6:
1) Pantothenate => D-4'-Phosphopantothenate. ATP + Pantothenate <=> ADP + D-4'-Phosphopantothenate (R03018, EC 2.7.1.33). Catalysed by type III pantothenate kinase: coaX (Back11_46670); type II pantothenate kinase: coaW (Back11_15240).
2) D-4'-Phosphopantothenate => (R)-4'-Phosphopantothenoyl-L-cysteine. CTP + D-4'-Phosphopantothenate + L-Cysteine <=> CMP + Diphosphate + (R)-4'-Phosphopantothenoyl-L-cysteine (R04231, EC 6.3.2.5). Catalysed by phosphopantothenoylcysteine decarboxylase / phosphopantothenate---cysteine ligase: dfp (Back11_09880).
3) (R)-4'-Phosphopantothenoyl-L-cysteine => Pantetheine 4'-phosphate. (R)-4'-Phosphopantothenoyl-L-cysteine <=> Pantetheine 4'-phosphate + CO2 (R03269, EC 4.1.1.36). Catalysed by phosphopantothenoylcysteine decarboxylase / phosphopantothenate---cysteine ligase: dfp.
4) Pantetheine 4'-phosphate => Dephospho-CoA. ATP + Pantetheine 4'-phosphate <=> Diphosphate + Dephospho-CoA (R03035, EC 2.7.7.3). Catalysed by pantetheine-phosphate adenylyltransferase: coaD_1 (Back11_22630), coaD_2 (Back11_30990).
5) Dephospho-CoA => CoA. ATP + Dephospho-CoA <=> ADP + CoA (R00130, EC 2.7.1.24). Catalysed by dephospho-CoA kinase: coaE (Back11_03140).

Reaction sequence 7:
1) Pimeloyl-[acyl-carrier protein] => 8-Amino-7-oxononanoate. Pimeloyl-[acyl-carrier protein] + L-Alanine <=> 8-Amino-7-oxononanoate + Acyl-carrier protein + CO2 (R10124, EC 2.3.1.47). Catalysed by 8-amino-7-oxononanoate synthase: bioF (Back11_03880).
2) New starting compound: Pimeloyl-CoA => 8-Amino-7-oxononanoate. Pimeloyl-CoA + L-Alanine <=> 8-Amino-7-oxononanoate + CoA + CO2 (R03210, EC 2.3.1.47). Catalysed by 8-amino-7-oxononanoate synthase: bioF.
3) 8-Amino-7-oxononanoate => 7,8-Diaminononanoate. S-Adenosyl-L-methionine + 8-Amino-7-oxononanoate <=> S-Adenosyl-4-methylthio-2-oxobutanoate + 7,8-Diaminononanoate (R03231, EC 2.6.1.62). Catalysed by adenosylmethionine---8-amino-7-oxononanoate aminotransferase: bioA (Back11_03850).
4) 7,8-Diaminononanoate => Dethiobiotin. ATP + 7,8-Diaminononanoate + CO2 <=> ADP + Orthophosphate + Dethiobiotin (R03182, EC 6.3.3.3). Catalysed by dethiobiotin synthetase: bioD (Back11_03860).
5) Dethiobiotin => Biotin. Dethiobiotin + Sulfur donor + 2 S-Adenosyl-L-methionine + 2 e- + 2 H+ <=> Biotin + 2 L-Methionine + 2 5'-Deoxyadenosine (R01078, EC 2.8.1.6). Catalysed by biotin synthase: bioB (Back11_03870).

Reaction sequence 8:
1) GTP => (8S)-3',8-Cyclo-7,8-dihydroguanosine 5'-triphosphate. GTP + S-Adenosyl-L-methionine + Reduced acceptor <=> (8S)-3',8-Cyclo-7,8-dihydroguanosine 5'-triphosphate + 5'-Deoxyadenosine + L-Methionine + Acceptor (R09394, EC 4.1.99.22). Catalysed by GTP 3',8-cyclase: moaA (Back11_28620).
2) (8S)-3',8-Cyclo-7,8-dihydroguanosine 5'-triphosphate => Precursor Z. (8S)-3',8-Cyclo-7,8-dihydroguanosine 5'-triphosphate + H2O <=> Precursor Z + Diphosphate (R11372, EC 4.6.1.17). Catalysed by cyclic pyranopterin monophosphate synthase: moaC (Back11_58800).
3) Precursor Z => Molybdopterin. Precursor Z + 2 Thiocarboxy-[sulfur-carrier protein] <=> Molybdopterin + 2 Sulfur-carrier protein (R09395, EC 2.8.1.12). Catalysed by MoaE-MoaD fusion protein: Back11_28630.
4) Molybdopterin => Adenylated molybdopterin. ATP + Molybdopterin <=> Diphosphate + Adenylated molybdopterin (R09726, EC 2.7.7.75). Catalysed by molybdopterin adenylyltransferase: Back11_58810.
5) Adenylated molybdopterin => Molybdoenzyme molybdenum cofactor. Adenylated molybdopterin + Molybdate <=> Molybdoenzyme molybdenum cofactor + AMP + H2O (R09735, EC 2.10.1.1). Catalysed by molybdopterin molybdotransferase: Back11_60620.

Reaction sequence 9:
1) IMP => N6-(1,2-Dicarboxyethyl)-AMP. GTP + IMP + L-Aspartate <=> GDP + Orthophosphate + N6-(1,2-Dicarboxyethyl)-AMP (R01135, EC 6.3.4.4). Catalysed by adenylosuccinate synthase: purA_1 (Back11_00390), purA_2 (Back11_47570).
2) N6-(1,2-Dicarboxyethyl)-AMP => AMP. N6-(1,2-Dicarboxyethyl)-AMP <=> Fumarate + AMP (R01083, EC 4.3.2.2). Catalysed by adenylosuccinate lyase: purB (Back11_40010).
3) AMP => ADP. ATP + AMP <=> 2 ADP (R00127, EC 2.7.4.3). Catalysed by adenylate kinase: adk (Back11_53630).
4) ADP => ATP. ATP + NDP <=> ADP + Nucleoside triphosphate (R00331, EC 2.7.4.6). Catalysed by nucleoside-diphosphate kinase: ndk_1, ndk_2.

Reaction sequence 10:
1) Octanoyl-[acp] => [Lipoyl-carrier protein E2]-N6-octanoyl-L-lysine. Octanoyl-[acp] + Lipoyl-carrier protein E2 <=> [Lipoyl-carrier protein E2]-N6-octanoyl-L-lysine + Acyl-carrier protein (R12427, EC 2.3.1.181). Catalysed by lipoyl(octanoyl) transferase: lipB (Back11_24190).
2) [Lipoyl-carrier protein E2]-N6-octanoyl-L-lysine => Enzyme N6-(dihydrolipoyl)lysine. [Lipoyl-carrier protein E2]-N6-octanoyl-L-lysine + [Fe-S] cluster scaffold protein carrying a [4Fe-4S]2+ cluster + 2 S-Adenosyl-L-methionine + 2 Reduced [2Fe-2S] ferredoxin + 8 H+ <=> Enzyme N6-(dihydrolipoyl)lysine + [Fe-S] cluster scaffold protein + 2 Hydrogen sulfide + 4 Fe2+ + 2 L-Methionine + 2 5'-Deoxyadenosine + 2 Oxidized [2Fe-2S] ferredoxin (R12423, EC 2.8.1.8). Catalysed by lipoyl synthase: lipA (Back11_61000).
3) From the substrate of step 1: Octanoyl-[acp] => [Glycine cleavage system H]-N6-octanoyl-L-lysine. Octanoyl-[acp] + Glycine cleavage system H <=> [Glycine cleavage system H]-N6-octanoyl-L-lysine + Acyl-carrier protein (R12428, EC 2.3.1.181). Catalysed by lipoyl(octanoyl) transferase: lipB.
4) [Glycine cleavage system H]-N6-octanoyl-L-lysine => Dihydrolipoylprotein. [Glycine cleavage system H]-N6-octanoyl-L-lysine + [Fe-S] cluster scaffold protein carrying a [4Fe-4S]2+ cluster + 2 S-Adenosyl-L-methionine + 2 Reduced [2Fe-2S] ferredoxin + 8 H+ <=> Dihydrolipoylprotein + [Fe-S] cluster scaffold protein + 2 Hydrogen sulfide + 4 Fe2+ + 2 L-Methionine + 2 5'-Deoxyadenosine + 2 Oxidized [2Fe-2S] ferredoxin (R12424, EC 2.8.1.8). Catalysed by lipoyl synthase: lipA.

Reaction sequence 11:
1) Uroporphyrinogen III => Precorrin 2. 2 S-Adenosyl-L-methionine + Uroporphyrinogen III <=> 2 S-Adenosyl-L-homocysteine + Precorrin 2 (R03194, EC 2.1.1.107). Catalysed by uroporphyrinogen III methyltransferase / synthase: Back11_05460.
2) Precorrin 2 => Sirohydrochlorin. Precorrin 2 + NAD+ <=> Sirohydrochlorin + NADH + H+ (R03947, EC 1.3.1.76). Catalysed by precorrin-2 dehydrogenase: Back11_05440.
3) Sirohydrochlorin => Cobalt-sirohydrochlorin. Sirohydrochlorin + Cobalt ion <=> Cobalt-sirohydrochlorin + 2 H+ (R05807, EC 4.99.1.3). Catalysed by sirohydrochlorin cobaltochelatase: Back11_18320, Back11_39660.
4) Cobalt-sirohydrochlorin => Cobalt-factor III. Cobalt-sirohydrochlorin + S-Adenosyl-L-methionine <=> Cobalt-factor III + S-Adenosyl-L-homocysteine (R05808, EC 2.1.1.151). Catalysed by precorrin-2/cobalt-factor-2 C20-methyltransferase: cbiL (Back11_18270).
5) Cobalt-factor III => Cobalt-precorrin 4. S-Adenosyl-L-methionine + Cobalt-factor III + Reduced acceptor <=> S-Adenosyl-L-homocysteine + Cobalt-precorrin 4 + Acceptor (R11580, EC 2.1.1.272). Catalysed by cobalt-factor III methyltransferase: Back11_18330.
6) Cobalt-precorrin 4 => Cobalt-precorrin 5A. Cobalt-precorrin 4 + S-Adenosyl-L-methionine <=> Cobalt-precorrin 5A + S-Adenosyl-L-homocysteine (R05810, EC 2.1.1.271). Catalysed by precorrin-4/cobalt-precorrin-4 C11-methyltransferase: cbiF (Back11_18260).
7) Cobalt-precorrin 5A => Cobalt-precorrin 5B. Cobalt-precorrin 5A + H2O <=> Cobalt-precorrin 5B + Acetaldehyde (R07772, EC 3.7.1.12). Catalysed by cobalt-precorrin 5A hydrolase: cbiG (Back11_18250).
8) Cobalt-precorrin 5B => Cobalt-precorrin 6. Cobalt-precorrin 5B + S-Adenosyl-L-methionine <=> Cobalt-precorrin 6 + S-Adenosyl-L-homocysteine (R07773, EC 2.1.1.195). Catalysed by cobalt-precorrin-5B (C1)-methyltransferase: cbiD (Back11_18290).
9) Cobalt-precorrin 6 => Cobalt-dihydro-precorrin 6. Cobalt-precorrin 6 + NADH + H+ <=> Cobalt-dihydro-precorrin 6 + NAD+ (R05812, EC 1.3.1.106). Catalysed by precorrin-6A/cobalt-precorrin-6A reductase: Back11_18310.
10) Cobalt-dihydro-precorrin 6 => Cobalt-precorrin 7. Cobalt-dihydro-precorrin 6 + S-Adenosyl-L-methionine <=> Cobalt-precorrin 7 + S-Adenosyl-L-homocysteine + CO2 (R07774, EC 2.1.1.196). Catalysed by precorrin-6B C5,15-methyltransferase / cobalt-precorrin-6B C5,C15-methyltransferase: cbiE (Back11_18280).
11) Cobalt-precorrin 7 => Cobalt-precorrin 8. Cobalt-precorrin 7 + S-Adenosyl-L-methionine <=> Cobalt-precorrin 8 + S-Adenosyl-L-homocysteine (R07775, EC 2.1.1.289). Catalysed by precorrin-6B C5,15-methyltransferase / cobalt-precorrin-6B C5,C15-methyltransferase: cbiE.
12) Cobalt-precorrin 8 <=> Cobyrinate (R05814, EC 5.4.99.60). Catalysed by precorrin-8X/cobalt-precorrin-8 methylmutase: cbiC (Back11_18300).
13) Cobyrinate => Cob(II)yrinate a,c diamide. Cobyrinate + 2 L-Glutamine + 2 ATP + 2 H2O <=> Cob(II)yrinate a,c diamide + 2 L-Glutamate + 2 ADP + 2 Orthophosphate (R05815, EC 6.3.5.11). Catalysed by cobyrinic acid a,c-diamide synthase: cbiA (Back11_18240).

Reaction sequence 12:
1) L-Glutamate => L-Glutamyl-tRNA(Glu). tRNA(Glu) + L-Glutamate + ATP <=> L-Glutamyl-tRNA(Glu) + Diphosphate + AMP (R05578, EC 6.1.1.24). Catalysed by nondiscriminating glutamyl-tRNA synthetase: gltX (Back11_53190).
2) L-Glutamyl-tRNA(Glu) => (S)-4-Amino-5-oxopentanoate. Reaction R04109 (hemA), as in step 1 of reaction sequence 2.
3) (S)-4-Amino-5-oxopentanoate => 5-Aminolevulinate. Reaction R02272 (hemL2, hemL1, Back11_48680), as in step 2 of reaction sequence 2.
4) 5-Aminolevulinate => Porphobilinogen. Reaction R00036 (Back11_05480), as in step 3 of reaction sequence 2.
5) Porphobilinogen => Hydroxymethylbilane. Reaction R00084 (hemC), as in step 4 of reaction sequence 2.
6) Hydroxymethylbilane => Uroporphyrinogen III. Reaction R03165 (yjjA_1, yjjA_2, Back11_05460), as in step 5 of reaction sequence 2.
7) Uroporphyrinogen III => Coproporphyrinogen III. Reaction R03197 (hemE), as in step 6 of reaction sequence 2.
8) Coproporphyrinogen III => Protoporphyrinogen IX. Coproporphyrinogen III + 2 S-Adenosyl-L-methionine <=> Protoporphyrinogen IX + 2 CO2 + 2 L-Methionine + 2 5'-Deoxyadenosine (R06895, EC 1.3.98.3). Catalysed by oxygen-independent coproporphyrinogen III oxidase: Back11_16740.
9) Protoporphyrinogen IX => Protoporphyrin. Protoporphyrinogen IX + 3 Oxygen <=> Protoporphyrin + 3 Hydrogen peroxide (R03222, EC 1.3.3.4). Catalysed by protoporphyrinogen/coproporphyrinogen III oxidase: hemY.
10) Protoporphyrin => Heme. Protoporphyrin + Fe2+ <=> Heme + 2 H+ (R00310, EC 4.98.1.1). Catalysed by protoporphyrin/coproporphyrin ferrochelatase: hemH.

Reaction sequence 13 (genes listed for only part of it):
1) Cob(II)yrinate a,c diamide => Adenosyl cobyrinate a,c diamide. 2 ATP + 2 Cob(II)yrinate a,c diamide + [Reduced NADPH---hemoprotein reductase] <=> 2 Triphosphate + 2 Adenosyl cobyrinate a,c diamide + [Oxidized NADPH---hemoprotein reductase] (R12184, EC 2.5.1.17). Catalysed by cob(I)alamin adenosyltransferase: yvqK (Back11_62800); cob(I)alamin adenosyltransferase: Back11_18230.
2) Adenosyl cobyrinate a,c diamide => Adenosyl cobyrinate hexaamide. Adenosyl cobyrinate a,c diamide + 4 L-Glutamine + 4 ATP + 4 H2O <=> Adenosyl cobyrinate hexaamide + 4 L-Glutamate + 4 Orthophosphate + 4 ADP (R05225, EC 6.3.5.10). Catalysed by adenosylcobyric acid synthase: Back11_13140.
3) Adenosyl cobyrinate hexaamide => Adenosyl cobinamide. ATP + Adenosyl cobyrinate hexaamide + (R)-1-Aminopropan-2-ol <=> ADP + Orthophosphate + Adenosyl cobinamide (R07302, EC 6.3.1.10). Catalysed by adenosylcobinamide-phosphate synthase: cbiB (Back11_13110).
4) Adenosyl cobinamide => Adenosyl cobinamide phosphate. Adenosyl cobinamide + ATP <=> Adenosyl cobinamide phosphate + ADP (R05221, EC 2.7.1.156). Catalysed by adenosylcobinamide kinase / adenosylcobinamide-phosphate guanylyltransferase: cobU (Back11_13100). Alternatively: Adenosyl cobinamide + GTP <=> Adenosyl cobinamide phosphate + GDP (R06558, EC 2.7.1.156). Catalysed by adenosylcobinamide kinase / adenosylcobinamide-phosphate guanylyltransferase: cobU.
  Alternative to steps 3-4: Adenosyl cobyrinate hexaamide => Adenosyl cobinamide phosphate. Adenosyl cobyrinate hexaamide + D-1-Aminopropan-2-ol O-phosphate + ATP <=> Adenosyl cobinamide phosphate + ADP + Orthophosphate (R06529, EC 6.3.1.10). Catalysed by adenosylcobinamide-phosphate synthase: cbiB.
5) Adenosyl cobinamide phosphate => Adenosine-GDP-cobinamide. Adenosyl cobinamide phosphate + GTP <=> Adenosine-GDP-cobinamide + Diphosphate (R05222, EC 2.7.7.62). Catalysed by adenosylcobinamide kinase / adenosylcobinamide-phosphate guanylyltransferase: cobU.
6) New starting compound: Dimethylbenzimidazole => N1-(5-Phospho-alpha-D-ribosyl)-5,6-dimethylbenzimidazole. Nicotinate D-ribonucleotide + Dimethylbenzimidazole <=> Nicotinate + N1-(5-Phospho-alpha-D-ribosyl)-5,6-dimethylbenzimidazole + H+ (R04148, EC 2.4.2.21). Catalysed by nicotinate-nucleotide--dimethylbenzimidazole phosphoribosyltransferase: Back11_13090.
7) N1-(5-Phospho-alpha-D-ribosyl)-5,6-dimethylbenzimidazole => alpha-Ribazole. Reaction R04594. No gene is listed for this step.
8) Adenosine-GDP-cobinamide + alpha-Ribazole => Cobamide coenzyme. Cobamide coenzyme + GMP <=> Adenosine-GDP-cobinamide + alpha-Ribazole (R05223, EC 2.7.8.26). Catalysed by adenosylcobinamide-GDP ribazoletransferase: cobS (Back11_13120).

Reaction sequence 14:
1) Malonyl-[acyl-carrier protein] => Malonyl-[acp] methyl ester. S-Adenosyl-L-methionine + Malonyl-[acyl-carrier protein] <=> S-Adenosyl-L-homocysteine + Malonyl-[acp] methyl ester (R09543, EC 2.1.1.197). Catalysed by malonyl-CoA O-methyltransferase: bioC (Back11_03900).
2) Malonyl-[acp] methyl ester => 3-Ketoglutaryl-[acp] methyl ester. Malonyl-[acp] methyl ester + Malonyl-[acyl-carrier protein] <=> 3-Ketoglutaryl-[acp] methyl ester + CO2 + Acyl-carrier protein (R10115, EC 2.3.1.179). Catalysed by 3-oxoacyl-[acyl-carrier-protein] synthase II: pksF (Back11_01770), Back11_11110, fabF (Back11_22520).
3) 3-Ketoglutaryl-[acp] methyl ester => 3-Hydroxyglutaryl-[acp] methyl ester. 3-Ketoglutaryl-[acp] methyl ester + NADPH + H+ <=> 3-Hydroxyglutaryl-[acp] methyl ester + NADP+ (R10116, EC 1.1.1.100). Catalysed by 3-oxoacyl-[acyl-carrier protein] reductase: Back11_08280, fabG_1 (Back11_08870), fabG_3 (Back11_21510), fabG_4 (Back11_22540), fabG_5 (Back11_30170), Back11_34440, Back11_37310, fabG_6 (Back11_39320), Back11_49940, Back11_58260, fabG_9 (Back11_60480), Back11_62630.

The pathway described above: Biosynthesis of cofactors - Paenibacillus baekrokdamisoli
KEGG pathway pbk01240
Class: Pathway map
